# Histidine metabolism - Staphylococcus aureus subsp. aureus VC40
KEGG pathway suv00340
Organism: Staphylococcus aureus subsp. aureus VC40 (Prokaryotes > Bacteria > Bacilli > Staphylococcus)
Projected from a reference pathway through KEGG orthologs, so not all of it need apply to this organism.
Class: Metabolism > Amino acid metabolism

Histidine degradation, histidine => N-formiminoglutamate => glutamate (module M00045, complete in this genome):
1. L-Histidine => Urocanate. L-Histidine <=> Urocanate + Ammonia (R01168, EC 4.3.1.3). Catalysed by histidine ammonia-lyase: SAVC_00040.
2. Urocanate => 4-Imidazolone-5-propanoate. 4-Imidazolone-5-propanoate <=> Urocanate + H2O (R02914, EC 4.2.1.49). Catalysed by urocanate hydratase: SAVC_10520.
3. 4-Imidazolone-5-propanoate => N-Formimino-L-glutamate. 4-Imidazolone-5-propanoate + H2O <=> N-Formimino-L-glutamate (R02288, EC 3.5.2.7). Catalysed by imidazolonepropionase: SAVC_10515.
4. N-Formimino-L-glutamate => N-Formyl-L-glutamate. Reaction R02286. No gene is listed for this step.
5. N-Formyl-L-glutamate => L-Glutamate. Reaction R00525. No gene is listed for this step.
Alternative to steps 4-5: N-Formimino-L-glutamate => L-Glutamate. N-Formimino-L-glutamate + H2O <=> L-Glutamate + Formamide (R02285, EC 3.5.3.8). Catalysed by formiminoglutamase: SAVC_10535.

Histidine biosynthesis, PRPP => histidine (module M00026, partly present):
1. 5-Phospho-alpha-D-ribose 1-diphosphate <=> 1-(5-Phospho-D-ribosyl)-ATP. 1-(5-Phospho-D-ribosyl)-ATP + Diphosphate <=> ATP + 5-Phospho-alpha-D-ribose 1-diphosphate (R01071, EC 2.4.2.17). Catalysed by ATP phosphoribosyltransferase: hisG (SAVC_12270).
2. 1-(5-Phospho-D-ribosyl)-ATP => Phosphoribosyl-AMP. 1-(5-Phospho-D-ribosyl)-ATP + H2O <=> Phosphoribosyl-AMP + Diphosphate (R04035, EC 3.6.1.31). Catalysed by phosphoribosyl-AMP cyclohydrolase / phosphoribosyl-ATP pyrophosphohydrolase: SAVC_12235.
3. Phosphoribosyl-AMP => 5-(5-Phospho-D-ribosylaminoformimino)-1-(5-phosphoribosyl)-imidazole-4-carboxamide. Phosphoribosyl-AMP + H2O <=> 5-(5-Phospho-D-ribosylaminoformimino)-1-(5-phosphoribosyl)-imidazole-4-carboxamide (R04037, EC 3.5.4.19). Catalysed by phosphoribosyl-AMP cyclohydrolase / phosphoribosyl-ATP pyrophosphohydrolase: SAVC_12235.
4. 5-(5-Phospho-D-ribosylaminoformimino)-1-(5-phosphoribosyl)-imidazole-4-carboxamide <=> N-(5'-Phospho-D-1'-ribulosylformimino)-5-amino-1-(5''-phospho-D-ribosyl)-4-imidazolecarboxamide (R04640, EC 5.3.1.16). Catalysed by phosphoribosylformimino-5-aminoimidazole carboxamide ribotide isomerase: SAVC_12245.
5. N-(5'-Phospho-D-1'-ribulosylformimino)-5-amino-1-(5''-phospho-D-ribosyl)-4-imidazolecarboxamide => D-erythro-1-(Imidazol-4-yl)glycerol 3-phosphate. N-(5'-Phospho-D-1'-ribulosylformimino)-5-amino-1-(5''-phospho-D-ribosyl)-4-imidazolecarboxamide + L-Glutamine <=> D-erythro-1-(Imidazol-4-yl)glycerol 3-phosphate + 1-(5'-Phosphoribosyl)-5-amino-4-imidazolecarboxamide + L-Glutamate (R04558, EC 4.3.2.10). Catalysed by imidazole glycerol-phosphate synthase subunit HisF: SAVC_12240; imidazole glycerol-phosphate synthase subunit HisH: hisH (SAVC_12250).
6. D-erythro-1-(Imidazol-4-yl)glycerol 3-phosphate => 3-(Imidazol-4-yl)-2-oxopropyl phosphate. D-erythro-1-(Imidazol-4-yl)glycerol 3-phosphate <=> 3-(Imidazol-4-yl)-2-oxopropyl phosphate + H2O (R03457, EC 4.2.1.19). Catalysed by imidazoleglycerol-phosphate dehydratase: hisB (SAVC_12255).
7. 3-(Imidazol-4-yl)-2-oxopropyl phosphate <=> L-Histidinol phosphate. L-Histidinol phosphate + 2-Oxoglutarate <=> 3-(Imidazol-4-yl)-2-oxopropyl phosphate + L-Glutamate (R03243, EC 2.6.1.9). Catalysed by histidinol-phosphate aminotransferase: SAVC_03250, SAVC_12260.
8. L-Histidinol phosphate => L-Histidinol. Reaction R03013. No gene is listed for this step.
9. L-Histidinol => L-Histidinal. L-Histidinol + NAD+ <=> L-Histidinal + NADH + H+ (R03012, EC 1.1.1.23). Catalysed by histidinol dehydrogenase: SAVC_12265.
10. L-Histidinal => L-Histidine. L-Histidinal + H2O + NAD+ <=> L-Histidine + NADH + H+ (R01163, EC 1.1.1.23). Catalysed by histidinol dehydrogenase: SAVC_12265.

Further reactions:
Imidazole-4-acetaldehyde => Imidazole-4-acetate. Imidazole-4-acetaldehyde + NAD+ + H2O <=> Imidazole-4-acetate + NADH + H+ (R04065, EC 1.2.1.3). Catalysed by aldehyde dehydrogenase (NAD+): SAVC_00605, SAVC_09485.

Modules complete in this genome:
Histidine degradation, histidine => N-formiminoglutamate => glutamate (M00045)
